D-Amino acid metabolism - Streptococcus pyogenes MGAS9429 (serotype M12)
KEGG pathway spk00470
Organism: Streptococcus pyogenes MGAS9429 (serotype M12) (Prokaryotes > Bacteria > Bacilli > Streptococcus)
Projected from a reference pathway through KEGG orthologs, so not all of it need apply to this organism.
Class: Metabolism > Metabolism of other amino acids

Reactions
- L-Alanine <=> D-Alanine (R00401, EC 5.1.1.1). Catalysed by alanine racemase: acpS (MGAS9429_Spy1536).
- D-Alanine => D-Alanyl-D-alanine. ATP + 2 D-Alanine <=> ADP + Orthophosphate + D-Alanyl-D-alanine (R01150, EC 6.3.2.4). Catalysed by D-alanine-D-alanine ligase: ddlA (MGAS9429_Spy1205).
- D-Alanine => O-D-Alanyl-poly(ribitol phosphate). ATP + D-Alanine + Poly(ribitol phosphate) <=> AMP + Diphosphate + O-D-Alanyl-poly(ribitol phosphate) (R02718, EC 6.1.1.13). Catalysed by D-alanine--poly(phosphoribitol) ligase subunit 1: dltA (MGAS9429_Spy1115); D-alanine--poly(phosphoribitol) ligase subunit 2: MGAS9429_Spy1113.
- D-Glutamate => UDP-N-acetylmuramoyl-L-alanyl-D-glutamate. ATP + UDP-N-acetylmuramoyl-L-alanine + D-Glutamate <=> ADP + Orthophosphate + UDP-N-acetylmuramoyl-L-alanyl-D-glutamate (R02783, EC 6.3.2.9). Catalysed by UDP-N-acetylmuramoylalanine--D-glutamate ligase: murD (MGAS9429_Spy1248).
- L-Glutamate <=> D-Glutamate (R00260, EC 5.1.1.3). Catalysed by glutamate racemase: glr (MGAS9429_Spy0302).
